tyellowstonii (SophiaSantos/DesignOptimizationMicrobialCommunities): Fatty acid biosynthesis
Organism: an organism or community that the file does not name
39 reactions.
The model file names no subsystems; reactions are grouped by the subsystem or pathway that their identifiers have in BiGG, VMH, KEGG or MetaCyc, so a group may be only a fragment of its pathway.

reaction | equation | compartment | EC | gene rule | PMID
ATP + CO2 + Acetyl-CoA => Orthophosphate + ADP + Malonyl-CoA | CO2 + ATP + Acetyl-CoA → ADP + Orthophosphate + Malonyl-CoA | cytoplasmic | - | - | -
Malonyl-CoA + Acyl-carrier protein => CoA + Malonyl-[acyl-carrier protein] | Malonyl-CoA + Acyl-carrier protein → Malonyl-[acyl-carrier protein] + CoA | cytoplasmic | - | - | -
Butyryl-[acp] + Malonyl-[acyl-carrier protein] => 3-Oxohexanoyl-[acp] + CO2 + Acyl-carrier protein | Malonyl-[acyl-carrier protein] + Butyryl-[acp] → CO2 + 3-Oxohexanoyl-[acp] + Acyl-carrier protein | cytoplasmic | - | - | -
NADPH + H+ + 3-Oxohexanoyl-[acp] => NADP+ + (R)-3-Hydroxyhexanoyl-[acp] | NADPH + 3-Oxohexanoyl-[acp] + H+ → NADP+ + (R)-3-Hydroxyhexanoyl-[acp] | cytoplasmic | - | - | -
(R)-3-Hydroxyhexanoyl-[acp] => trans-Hex-2-enoyl-[acp] + H2O | (R)-3-Hydroxyhexanoyl-[acp] → H2O + trans-Hex-2-enoyl-[acp] | cytoplasmic | - | - | -
NADH + H+ + trans-Hex-2-enoyl-[acp] => NAD+ + Hexanoyl-[acp] | NADH + trans-Hex-2-enoyl-[acp] + H+ → Hexanoyl-[acp] + NAD+ | cytoplasmic | - | - | -
Hexanoyl-[acp] + Malonyl-[acyl-carrier protein] => 3-Oxooctanoyl-[acp] + CO2 + Acyl-carrier protein | Hexanoyl-[acp] + Malonyl-[acyl-carrier protein] → 3-Oxooctanoyl-[acp] + CO2 + Acyl-carrier protein | cytoplasmic | - | - | -
NADPH + H+ + 3-Oxooctanoyl-[acp] => NADP+ + (3R)-3-Hydroxyoctanoyl-[acyl-carrier protein] | 3-Oxooctanoyl-[acp] + NADPH + H+ → NADP+ + (3R)-3-Hydroxyoctanoyl-[acyl-carrier protein] | cytoplasmic | - | - | -
(3R)-3-Hydroxyoctanoyl-[acyl-carrier protein] => trans-Oct-2-enoyl-[acp] + H2O | (3R)-3-Hydroxyoctanoyl-[acyl-carrier protein] → trans-Oct-2-enoyl-[acp] + H2O | cytoplasmic | - | - | -
NADH + H+ + trans-Oct-2-enoyl-[acp] => NAD+ + Octanoyl-[acp] | trans-Oct-2-enoyl-[acp] + NADH + H+ → Octanoyl-[acp] + NAD+ | cytoplasmic | - | - | -
Octanoyl-[acp] + Malonyl-[acyl-carrier protein] => 3-Oxodecanoyl-[acp] + CO2 + Acyl-carrier protein | Malonyl-[acyl-carrier protein] + Octanoyl-[acp] → 3-Oxodecanoyl-[acp] + CO2 + Acyl-carrier protein | cytoplasmic | - | - | -
NADPH + 3-Oxodecanoyl-[acp] => NADP+ + (3R)-3-Hydroxydecanoyl-[acyl-carrier protein] | NADPH + 3-Oxodecanoyl-[acp] → NADP+ + (3R)-3-Hydroxydecanoyl-[acyl-carrier protein] | cytoplasmic | - | - | -
(3R)-3-Hydroxydecanoyl-[acyl-carrier protein] => trans-Dec-2-enoyl-[acp] + H2O | (3R)-3-Hydroxydecanoyl-[acyl-carrier protein] → trans-Dec-2-enoyl-[acp] + H2O | cytoplasmic | - | - | -
NADH + H+ + trans-Dec-2-enoyl-[acp] => NAD+ + Decanoyl-[acp] | trans-Dec-2-enoyl-[acp] + NADH + H+ → Decanoyl-[acp] + NAD+ | cytoplasmic | - | - | -
Decanoyl-[acp] + Malonyl-[acyl-carrier protein] => 3-Oxododecanoyl-[acp] + CO2 + Acyl-carrier protein | Malonyl-[acyl-carrier protein] + Decanoyl-[acp] → 3-Oxododecanoyl-[acp] + CO2 + Acyl-carrier protein | cytoplasmic | - | - | -
NADPH + H+ + 3-Oxododecanoyl-[acp] => NADP+ + (R)-3-Hydroxydodecanoyl-[acp] | NADPH + 3-Oxododecanoyl-[acp] + H+ → NADP+ + (R)-3-Hydroxydodecanoyl-[acp] | cytoplasmic | - | - | -
(R)-3-Hydroxydodecanoyl-[acp] => trans-Dodec-2-enoyl-[acp] + H2O | (R)-3-Hydroxydodecanoyl-[acp] → trans-Dodec-2-enoyl-[acp] + H2O | cytoplasmic | - | - | -
NADH + H+ + trans-Dodec-2-enoyl-[acp] => NAD+ + Dodecanoyl-[acyl-carrier protein] | trans-Dodec-2-enoyl-[acp] + NADH + H+ → NAD+ + Dodecanoyl-[acyl-carrier protein] | cytoplasmic | - | - | -
Dodecanoyl-[acyl-carrier protein] + Malonyl-[acyl-carrier protein] => 3-Oxotetradecanoyl-[acp] + CO2 + Acyl-carrier protein | Malonyl-[acyl-carrier protein] + Dodecanoyl-[acyl-carrier protein] → 3-Oxotetradecanoyl-[acp] + CO2 + Acyl-carrier protein | cytoplasmic | - | - | -
NADPH + H+ + 3-Oxotetradecanoyl-[acp] => NADP+ + (3R)-3-Hydroxytetradecanoyl-[acyl-carrier protein] | NADPH + 3-Oxotetradecanoyl-[acp] + H+ → NADP+ + (3R)-3-Hydroxytetradecanoyl-[acyl-carrier protein] | cytoplasmic | - | - | -
(3R)-3-Hydroxytetradecanoyl-[acyl-carrier protein] => trans-Tetradec-2-enoyl-[acp] + H2O | (3R)-3-Hydroxytetradecanoyl-[acyl-carrier protein] → trans-Tetradec-2-enoyl-[acp] + H2O | cytoplasmic | - | - | -
NADH + H+ + trans-Tetradec-2-enoyl-[acp] => NAD+ + Tetradecanoyl-[acp] | trans-Tetradec-2-enoyl-[acp] + NADH + H+ → NAD+ + Tetradecanoyl-[acp] | cytoplasmic | - | - | -
Tetradecanoyl-[acp] + H2O => Acyl-carrier protein + Tetradecanoic acid | Tetradecanoyl-[acp] + H2O → Tetradecanoic acid + Acyl-carrier protein | cytoplasmic | - | - | -
Acetyl-CoA + Acyl-carrier protein => CoA + Acetyl-[acyl-carrier protein] | Acetyl-CoA + Acyl-carrier protein → CoA + Acetyl-[acyl-carrier protein] | cytoplasmic | - | - | -
Acetyl-[acyl-carrier protein] + Malonyl-[acyl-carrier protein] => Acetoacetyl-[acp] + CO2 + Acyl-carrier protein | Malonyl-[acyl-carrier protein] + Acetyl-[acyl-carrier protein] → CO2 + Acetoacetyl-[acp] + Acyl-carrier protein | cytoplasmic | - | - | -
NADPH + H+ + Acetoacetyl-[acp] => NADP+ + (3R)-3-Hydroxybutanoyl-[acyl-carrier protein] | NADPH + Acetoacetyl-[acp] + H+ → NADP+ + (3R)-3-Hydroxybutanoyl-[acyl-carrier protein] | cytoplasmic | - | - | -
(3R)-3-Hydroxybutanoyl-[acyl-carrier protein] => But-2-enoyl-[acyl-carrier protein] + H2O | (3R)-3-Hydroxybutanoyl-[acyl-carrier protein] → But-2-enoyl-[acyl-carrier protein] + H2O | cytoplasmic | - | - | -
But-2-enoyl-[acyl-carrier protein] + NADH + H+ => NAD+ + Butyryl-[acp] | But-2-enoyl-[acyl-carrier protein] + NADH + H+ → NAD+ + Butyryl-[acp] | cytoplasmic | - | - | -
Malonyl-[acyl-carrier protein] + Tetradecanoyl-[acp] => Acyl-carrier protein + CO2 + 3-Oxohexadecanoyl-[acp] | Malonyl-[acyl-carrier protein] + Tetradecanoyl-[acp] → CO2 + 3-Oxohexadecanoyl-[acp] + Acyl-carrier protein | cytoplasmic | - | - | -
NADPH + H+ + 3-Oxohexadecanoyl-[acp] => NADP+ + (3R)-3-Hydroxypalmitoyl-[acyl-carrier protein] | NADPH + 3-Oxohexadecanoyl-[acp] + H+ → (3R)-3-Hydroxypalmitoyl-[acyl-carrier protein] + NADP+ | cytoplasmic | - | - | -
(3R)-3-Hydroxypalmitoyl-[acyl-carrier protein] => trans-Hexadec-2-enoyl-[acp] + H2O | (3R)-3-Hydroxypalmitoyl-[acyl-carrier protein] → trans-Hexadec-2-enoyl-[acp] + H2O | cytoplasmic | - | - | -
NADH + H+ + trans-Hexadec-2-enoyl-[acp] => NAD+ + Hexadecanoyl-[acp] | NADH + trans-Hexadec-2-enoyl-[acp] + H+ → NAD+ + Hexadecanoyl-[acp] | cytoplasmic | - | - | -
Hexadecanoyl-[acp] + H2O => Acyl-carrier protein + Hexadecanoic acid | Hexadecanoyl-[acp] + H2O → Hexadecanoic acid + Acyl-carrier protein | cytoplasmic | - | - | -
Hexadecanoyl-[acp] + Malonyl-[acyl-carrier protein] => 3-Oxostearoyl-[acp] + Acyl-carrier protein + CO2 | Malonyl-[acyl-carrier protein] + Hexadecanoyl-[acp] → CO2 + 3-Oxostearoyl-[acp] + Acyl-carrier protein | cytoplasmic | - | - | -
3-Oxostearoyl-[acp] + NADPH + H+ => (R)-3-Hydroxyoctadecanoyl-[acp] + NADP+ | NADPH + 3-Oxostearoyl-[acp] + H+ → NADP+ + (R)-3-Hydroxyoctadecanoyl-[acp] | cytoplasmic | - | - | -
(R)-3-Hydroxyoctadecanoyl-[acp] => (2E)-Octadecenoyl-[acp] + H2O | (R)-3-Hydroxyoctadecanoyl-[acp] → (2E)-Octadecenoyl-[acp] + H2O | cytoplasmic | - | - | -
(2E)-Octadecenoyl-[acp] + NADH + H+ => Octadecanoyl-[acyl-carrier protein] + NAD+ | (2E)-Octadecenoyl-[acp] + NADH + H+ → Octadecanoyl-[acyl-carrier protein] + NAD+ | cytoplasmic | - | - | -
Octadecanoyl-[acyl-carrier protein] + H2O => Acyl-carrier protein + Octadecanoic acid | Octadecanoyl-[acyl-carrier protein] + H2O → Octadecanoic acid + Acyl-carrier protein | cytoplasmic | - | - | -
Acetyl-CoA + Malonyl-[acyl-carrier protein] => Acetoacetyl-[acp] + CoA + CO2 | Malonyl-[acyl-carrier protein] + Acetyl-CoA → CoA + CO2 + Acetoacetyl-[acp] | cytoplasmic | - | - | -